EMBL GEMs Blautia hansenii DSM 20583: genome-scale metabolic model of Blautia hansenii DSM 20583
Built automatically with CarveMe from the RefSeq genome (Machado et al. 2018, PMID 30192979).

The model has 1095 reactions, 828 metabolites and 527 genes. Metabolites by compartment: cytosol 620, extracellular space 130, periplasm 78.
The model file names no subsystems; reactions are grouped by the subsystem or pathway that their identifiers have in BiGG, VMH, KEGG or MetaCyc, so a group may be only a fragment of its pathway.

Subsystems (reactions, genes):
- Exchange and demand reactions: 133, 0
- Cell Envelope Biosynthesis: 100, 31
- Cofactor and Prosthetic Group Biosynthesis: 95, 66
- Transport: 85, 74
- Nucleotide Salvage Pathway: 80, 39
- Alternate Carbon Metabolism: 76, 62
- Glycerophospholipid metabolism: 72, 12
- Transport, Inner Membrane: 43, 21
- Transport, extracellular: 31, 12
- Arginine and proline metabolism: 23, 19
- Transport, Outer Membrane Porin: 22, 0
- Purine and Pyrimidine Biosynthesis: 22, 21
- Glycolysis / Gluconeogenesis: 19, 31
- Valine, leucine, and isoleucine metabolism: 15, 10
- Inorganic Ion Transport and Metabolism: 15, 8
- Methionine Metabolism: 13, 8
- Tyrosine, Tryptophan, and Phenylalanine Metabolism: 13, 15
- Reactions with no subsystem: 12, 12
- Pentose phosphate pathway: 12, 11
- Cysteine Metabolism: 11, 6
- Citric Acid Cycle: 10, 11
- Folate Metabolism: 10, 8
- Membrane Metabolism: 9, 0
- Membrane Lipid Metabolism: 8, 4
- Threonine and Lysine Metabolism: 8, 9
- Glycine and Serine Metabolism: 8, 10
- Alanine and Aspartate Metabolism: 7, 7
- Amino Acid Metabolism: 6, 5
- Vitamins and Cofactor Biosynthesis: 6, 4
- Energy Metabolism: 6, 7
- Pyruvate metabolism: 5, 6
- Pyrimidine metabolism: 5, 5
- NAD Metabolism: 5, 2
- Carbohydrates and related molecules: 4, 2
- Histidine metabolism: 4, 6
- Xylan Metabolism: 4, 2
- Glutamate metabolism: 4, 6
- Anaplerotic Reactions: 4, 4
- Lysine biosynthesis: 3, 2
- Nucleotide Metabolism: 3, 3
- Starch and sucrose metabolism: 3, 6
- Fructose and mannose metabolism: 3, 4
- Methylglyoxal Metabolism: 3, 7
- Glycine, serine, alanine, and threonine metabolism: 3, 2
- Amino acids and related molecules: 3, 1
- Propanoate metabolism: 2, 1
- Glycerolipid metabolism: 2, 2
- Tryptophan metabolism: 2, 2
- ATP-driven transport: 2, 3
- Aromatic Compound degradation: 2, 0
- Butanoate metabolism: 2, 1
- Oxidative Phosphorylation: 2, 5
- Nitrogen metabolism: 2, 4
- Wood Ljungadhl Pathway: 2, 1
- Folate biosynthesis: 2, 2
- Riboflavin metabolism: 2, 1
- Polyprenyl Metabolism: 2, 1
- Fatty Acid Metabolism: 2, 0
- Sulfur metabolism: 2, 0
- Galactose metabolism: 2, 2
- Glucan Metabolism: 2, 2
- Central Metabolism: 2, 2
- Biomass and maintenance functions: 2, 3
- Respiration: 2, 1
- Pentose and glucuronate interconversions: 2, 0
- Aminosugars metabolism: 1, 0
- Alternate Carbon, Butanediol Metabolism: 1, 0
- Pyruvate Met: 1, 1
- Nucleotides: 1, 1
- Thiamine metabolism: 1, 1
- Cellulose Metabolism: 1, 1
- Alternate Carbon and Nitrogen source, Amines and Polyamines Metabolism: 1, 1
- Fatty acid synthesis: 1, 0
- Glyoxylate Metabolism: 1, 1
- Calvin cycle/Pentose phosphate pathway: 1, 1
- Purine metabolism: 1, 1
- Nitrite metabolism: 1, 1
- Murein Recycling: 1, 1
- Laminarine Metabolism: 1, 2
- Photosynthesis: 1, 1
- Inositol phosphate metabolism: 1, 0
- Nicotinate and nicotinamide metabolism: 1, 1
- Nitrate Reduction Pathway: 1, 0
- TCA cycle: 1, 1
- Transport, Outer Membrane: 1, 0
- Nucleotides and nucleic acids: 1, 1
- Raffinose Metabolism: 1, 3
- Alternate Carbon source: 1, 2
- Secondary transporters: 1, 1
- Glycogen and sucrose metabolism: 1, 0
- Alanine, aspartate and glutamate metabolism: 1, 0
- SUCC transport: 1, 1
- Cofactor and Prosthetic Group Metabolism: 1, 2
- Nucleotide interconversion: 1, 0

Biomass reaction Biomass reaction: 0.000215957 10-Formyltetrahydrofolate + 0.497466 L-Alanine + 0.000215957 S-Adenosyl-L-methionine + 0.286451 L-Arginine + 0.233442 L-Asparagine + 0.233442 L-Aspartate + 52.4155 ATP + 0.00504062 Calcium + 0.00504062 Chloride + 0.000557809 Coenzyme A + 9.68419e-05 Co2+ + 0.129292 CTP + 0.000686609 Cu2+ + 0.0886878 L-Cysteine + 0.0253397 DATP + 0.0261638 DCTP + 0.0261638 DGTP + 0.0253397 DTTP + 0.000215957 Flavin adenine dinucleotide oxidized + 0.00650293 Fe2+ + 0.00756142 Fe3+ + 0.254849 L-Glutamine + 0.254849 L-Glutamate + 0.59329 Glycine + 0.208303 GTP + 47.0666 H2O + 0.0917461 L-Histidine + 0.281354 L-Isoleucine + 0.189029 Potassium + 0.436303 L-Leucine + 0.332324 L-Lysine + 0.148832 L-Methionine + 0.00840103 Magnesium + 0.000215957 5,10-Methylenetetrahydrofolate + 0.000669178 Mn2+ + 9.68419e-05 Menaquinol 8 + 0.00177318 Nicotinamide adenine dinucleotide + 0.000432883 Nicotinamide adenine dinucleotide phosphate + 0.179414 L-Phenylalanine + 0.214074 L-Proline + 0.000215957 Pyridoxal 5'-phosphate + 0.000215957 Riboflavin + 0.208977 L-Serine + 0.004201 Sulfate + 0.000215957 5,6,7,8-Tetrahydrofolate + 0.000215957 Thiamine diphosphate + 0.245675 L-Threonine + 0.0550478 L-Tryptophan + 0.133541 L-Tyrosine + 0.0968419 Undecaprenyl-diphospho-N-acetylmuramoyl-(N-acetylglucosamine)-L-ala-D-glu-meso-2,6-diaminopimeloyl-D-ala-D-ala + 0.139553 UTP + 0.409798 L-Valine + 0.000330231 Zinc => 52.2462 ADP + 52.2462 H+ + 52.242 Phosphate + 0.749462 Diphosphate